One subsystem of 871571.3 (emmamglass/ProbioticsAndWomensHealth), a genome-scale metabolic model of Mobiluncus mulieris ATCC 35239: 15 reactions and 15 genes.
The model file names no subsystems; reactions are grouped by the subsystem or pathway that their identifiers have in BiGG, VMH, KEGG or MetaCyc, so a group may be only a fragment of its pathway.
Gene identifiers with a prefix, such as ptp:RCA23_c30470, appear to be sequence matches in KEGG and can belong to other species.

reaction | equation | compartment | EC | gene rule | PMID
Shikimate 5-Dehydrogenase | Shikimate + NADP <=> 3-Dehydroshikimate + NADPH + H+ | cytosol | 1.1.1.25, 1.1.1.282 | ptp:RCA23_c30470 or mcu:HMPREF0573_11724 | -
3-DEHYDROQUINATE-DEHYDRATASE-RXN | 5-Dehydroquinate <=> H2O + 3-Dehydroshikimate | cytosol | 4.2.1.10 | mcu:HMPREF0573_10230 | -
L-Arogenate hydro-lyase (decarboxylating) | Pretyrosine + H+ => L-Phenylalanine + H2O + CO2 | cytosol | 4.2.1.51, 4.2.1.91 | vsa:VSAL_I1534 or lne:FZC33_18180 | -
Dahpsyn-Rxn.N | D-Erythrose4-phosphate + H2O + Phosphoenolpyruvate => DAHP + Phosphate | cytosol | 2.5.1.54, 4.1.2.15 | mcu:HMPREF0573_11798 | -
3-Dehydroquinate-Synthase-Rxn.D | DAHP => 5-Dehydroquinate + Phosphate | cytosol | 4.2.3.4 | mcu:HMPREF0573_11721 | -
ATP:shikimate 3-phosphotransferase | ATP + Shikimate <=> 3-phosphoshikimate + ADP + H+ | cytosol | 2.7.1.71 | mcu:HMPREF0573_11721 | -
3-Phosphoshikimate 1-Carboxyvinyltransferase | Phosphoenolpyruvate + 3-phosphoshikimate => Phosphate + 5-O--1-Carboxyvinyl-3-phosphoshikimate | cytosol | 2.5.1.19 | mcu:HMPREF0573_10395 | -
Chorismate Synthase | 5-O--1-Carboxyvinyl-3-phosphoshikimate => Chorismate + Phosphate | cytosol | 4.2.3.5 | brv:CFK39_00005 or mcu:HMPREF0573_11722 | -
Chorismate Mutase | Chorismate => Prephenate | cytosol | 5.4.99.5 | mcu:HMPREF0573_11431 | -
Prephenate Dehydratase | Prephenate + H+ => Phenylpyruvate + H2O + CO2 | cytosol | 4.2.1.51, 4.2.1.91 | vsa:VSAL_I1534 or lne:FZC33_18180 | -
Prephenate Dehydrogenase | NAD + Prephenate => NADH + CO2 + p-hydroxyphenylpyruvate | cytosol | 1.3.1.12 | mcu:HMPREF0573_11624 | -
ANPRT | Anthranilate + PRPP => N-5-phosphoribosyl-anthranilate + PPi + H+ | cytosol | 2.4.2.18 | daa:AKL17_1428 | -
1-(2-Carboxyphenylamino)-1-deoxy-D-ribulose-5-phosphate | 1-(2-carboxyphenylamino)-1-deoxyribulose 5-phosphate + H+ => H2O + CO2 + Indoleglycerol phosphate | cytosol | 4.1.1.48 | mcu:HMPREF0573_11661 | -
(1S,2R)-1-C-(Indol-3-Yl)Glycerol 3-Phosphate D-Glyceraldehyde-3-Phosphate-Lyase | Indoleglycerol phosphate <=> indol + Glyceraldehyde3-phosphate | cytosol | 4.1.2.8, 4.2.1.20 | mcu:HMPREF0573_10003 | -
L-Serine hydro-lyase (adding indoleglycerol-phosphate) | L-Serine + indol => L-Tryptophan + H2O | cytosol | 4.2.1.122, 4.2.1.20 | mcu:HMPREF0573_10003 | -

Genes: brv:CFK39_00005, mcu:HMPREF0573_11722, ptp:RCA23_c30470, mcu:HMPREF0573_11724, vsa:VSAL_I1534, lne:FZC33_18180, mcu:HMPREF0573_10003, mcu:HMPREF0573_11798, mcu:HMPREF0573_11721, mcu:HMPREF0573_10395, daa:AKL17_1428, mcu:HMPREF0573_11431, mcu:HMPREF0573_11624, mcu:HMPREF0573_10230, mcu:HMPREF0573_11661

Subsystem: Phenylalanine, tyrosine and tryptophan biosynthesis